# Microbial metabolism in diverse environments - Mycobacterium intracellulare MOTT-02 (part 1 of 3)
KEGG pathway mit01120
Organism: Mycobacterium intracellulare MOTT-02 (Prokaryotes > Bacteria > Actinomycetota > Mycobacterium)
Projected from a reference pathway through KEGG orthologs, so not all of it need apply to this organism.
Class: Pathway map

[Pentose phosphate pathway (Pentose phosphate cycle) (module M00004, complete in this genome)]
1) beta-D-Glucose 6-phosphate <=> D-Glucono-1,5-lactone 6-phosphate. beta-D-Glucose 6-phosphate + NADP+ <=> D-Glucono-1,5-lactone 6-phosphate + NADPH + H+ (R02736, EC 1.1.1.363, 1.1.1.49). Catalysed by glucose-6-phosphate 1-dehydrogenase: OCO_11520, OCO_25560, OCO_31840. Alternatively: beta-D-Glucose 6-phosphate + NAD+ <=> D-Glucono-1,5-lactone 6-phosphate + NADH + H+ (R10907, EC 1.1.1.363). Catalysed by glucose-6-phosphate 1-dehydrogenase: OCO_11520, OCO_25560, OCO_31840.
2) D-Glucono-1,5-lactone 6-phosphate <=> 6-Phospho-D-gluconate. D-Glucono-1,5-lactone 6-phosphate + H2O <=> 6-Phospho-D-gluconate (R02035, EC 3.1.1.31). Catalysed by 6-phosphogluconolactonase: OCO_31860.
3) 6-Phospho-D-gluconate <=> D-Ribulose 5-phosphate. 6-Phospho-D-gluconate + NADP+ <=> D-Ribulose 5-phosphate + CO2 + NADPH + H+ (R01528, EC 1.1.1.44). Catalysed by 6-phosphogluconate dehydrogenase: OCO_11530, OCO_27020. Alternatively: 6-Phospho-D-gluconate + NAD+ <=> D-Ribulose 5-phosphate + CO2 + NADH + H+ (R10221, EC 1.1.1.343). Catalysed by 6-phosphogluconate dehydrogenase: OCO_11530, OCO_27020.
4) D-Ribulose 5-phosphate <=> D-Xylulose 5-phosphate (R01529, EC 5.1.3.1). Catalysed by ribulose-phosphate 3-epimerase: OCO_32200.
5) From the product of step 3: D-Ribulose 5-phosphate <=> D-Ribose 5-phosphate. D-Ribose 5-phosphate <=> D-Ribulose 5-phosphate (R01056, EC 5.3.1.6). Catalysed by ribose 5-phosphate isomerase B: OCO_17720.
6) D-Ribose 5-phosphate + D-Xylulose 5-phosphate <=> Sedoheptulose 7-phosphate + D-Glyceraldehyde 3-phosphate. Sedoheptulose 7-phosphate + D-Glyceraldehyde 3-phosphate <=> D-Ribose 5-phosphate + D-Xylulose 5-phosphate (R01641, EC 2.2.1.1). Catalysed by transketolase: OCO_31820.
7) Sedoheptulose 7-phosphate + D-Glyceraldehyde 3-phosphate <=> D-Erythrose 4-phosphate + D-Fructose 6-phosphate (R08575, EC 2.2.1.2). Catalysed by transaldolase: OCO_31830.
8) D-Erythrose 4-phosphate + D-Xylulose 5-phosphate <=> D-Fructose 6-phosphate + D-Glyceraldehyde 3-phosphate. D-Fructose 6-phosphate + D-Glyceraldehyde 3-phosphate <=> D-Erythrose 4-phosphate + D-Xylulose 5-phosphate (R01067, EC 2.2.1.1). Catalysed by transketolase: OCO_31820.
9) D-Fructose 6-phosphate <=> alpha-D-Glucose 6-phosphate. alpha-D-Glucose 6-phosphate <=> D-Fructose 6-phosphate (R13199, EC 5.3.1.9). Catalysed by glucose-6-phosphate isomerase: OCO_09360.
10) alpha-D-Glucose 6-phosphate <=> beta-D-Glucose 6-phosphate (R02739, EC 5.3.1.9). Catalysed by glucose-6-phosphate isomerase: OCO_09360.

[Trans-cinnamate degradation, trans-cinnamate => acetyl-CoA (module M00545, complete in this genome)]
1) trans-Cinnamate <=> cis-3-(3-Carboxyethenyl)-3,5-cyclohexadiene-1,2-diol. trans-Cinnamate + Oxygen + NADH + H+ <=> cis-3-(3-Carboxyethenyl)-3,5-cyclohexadiene-1,2-diol + NAD+ (R06783, EC 1.14.12.19). Catalysed by 3-phenylpropionate/trans-cinnamate dioxygenase ferredoxin reductase component: OCO_23020, OCO_26790.
2) cis-3-(3-Carboxyethenyl)-3,5-cyclohexadiene-1,2-diol <=> trans-2,3-Dihydroxycinnamate. Reaction R06785. No gene is listed for this step.
3) From the substrate of step 1: trans-Cinnamate => trans-3-Hydroxycinnamate. Reaction R06781. No gene is listed for this step.
4) trans-3-Hydroxycinnamate <=> trans-2,3-Dihydroxycinnamate. trans-3-Hydroxycinnamate + Oxygen + NADH + H+ <=> trans-2,3-Dihydroxycinnamate + H2O + NAD+ (R06787, EC 1.14.13.127). Catalysed by 3-(3-hydroxy-phenyl)propionate hydroxylase: OCO_07340.
5) trans-2,3-Dihydroxycinnamate <=> 2-Hydroxy-6-ketononatrienedioate. trans-2,3-Dihydroxycinnamate + Oxygen <=> 2-Hydroxy-6-ketononatrienedioate (R06788, EC 1.13.11.16). Catalysed by 2,3-dihydroxyphenylpropionate 1,2-dioxygenase: OCO_07350, OCO_14340.
6) 2-Hydroxy-6-ketononatrienedioate <=> 2-Hydroxy-2,4-pentadienoate. 2-Hydroxy-6-ketononatrienedioate + H2O <=> 2-Hydroxy-2,4-pentadienoate + Fumarate (R06789, EC 3.7.1.14). Catalysed by 2-hydroxy-6-oxonona-2,4-dienedioate hydrolase: OCO_07330, OCO_07940.
7) 2-Hydroxy-2,4-pentadienoate <=> 4-Hydroxy-2-oxopentanoate. 2-Hydroxy-2,4-pentadienoate + H2O <=> 4-Hydroxy-2-oxopentanoate (R02601, EC 4.2.1.80). Catalysed by 2-keto-4-pentenoate hydratase: OCO_05350, OCO_14780.
8) 4-Hydroxy-2-oxopentanoate <=> Acetaldehyde. Acetaldehyde + Pyruvate <=> 4-Hydroxy-2-oxopentanoate (R00750, EC 4.1.3.39). Catalysed by 4-hydroxy 2-oxovalerate aldolase: OCO_05370, OCO_14610.
9) Acetaldehyde <=> Acetyl-CoA. Acetaldehyde + CoA + NAD+ <=> Acetyl-CoA + NADH + H+ (R00228, EC 1.2.1.10). Catalysed by acetaldehyde dehydrogenase: OCO_05360, OCO_14620.

[Methylcitrate cycle (module M00982, complete in this genome)]
1) Oxaloacetate + Propanoyl-CoA <=> 2-Methylcitrate. 2-Methylcitrate + CoA <=> Propanoyl-CoA + Oxaloacetate + H2O (R00931, EC 2.3.3.5). Catalysed by 2-methylcitrate synthase: OCO_02980.
2) 2-Methylcitrate <=> 2-Methyl-trans-aconitate. Reaction R11263. No gene is listed for this step.
3) 2-Methyl-trans-aconitate <=> (Z)-But-2-ene-1,2,3-tricarboxylate. Reaction R11264. No gene is listed for this step.
Alternative to steps 2-3: 2-Methylcitrate <=> (Z)-But-2-ene-1,2,3-tricarboxylate. 2-Methylcitrate <=> (Z)-But-2-ene-1,2,3-tricarboxylate + H2O (R04424, EC 4.2.1.79). Catalysed by 2-methylcitrate dehydratase: OCO_03000, OCO_50680.
4) (Z)-But-2-ene-1,2,3-tricarboxylate <=> (2S,3R)-3-Hydroxybutane-1,2,3-tricarboxylate. (2S,3R)-3-Hydroxybutane-1,2,3-tricarboxylate <=> (Z)-But-2-ene-1,2,3-tricarboxylate + H2O (R04425, EC 4.2.1.99). Catalysed by aconitate hydratase A / 2-methylisocitrate dehydratase: OCO_19580, OCO_31550.
5) (2S,3R)-3-Hydroxybutane-1,2,3-tricarboxylate <=> Succinate. (2S,3R)-3-Hydroxybutane-1,2,3-tricarboxylate <=> Pyruvate + Succinate (R00409, EC 4.1.3.30). Catalysed by isocitrate/methylisocitrate lyase: OCO_26130, OCO_45770; methylisocitrate lyase: OCO_02990.
6) Succinate <=> Fumarate. Quinone + Succinate <=> Hydroquinone + Fumarate (R02164, EC 1.3.5.1). Catalysed by succinate dehydrogenase flavoprotein subunit: OCO_41650, OCO_48170; succinate dehydrogenase iron-sulfur subunit: OCO_19630, OCO_41660, OCO_48180; succinate dehydrogenase cytochrome b subunit: OCO_41630; succinate dehydrogenase membrane anchor subunit: OCO_41640.
7) Fumarate <=> (S)-Malate. (S)-Malate <=> Fumarate + H2O (R01082, EC 4.2.1.2). Catalysed by fumarate hydratase, class II: OCO_11270.
8) (S)-Malate <=> Oxaloacetate. (S)-Malate + NAD+ <=> Oxaloacetate + NADH + H+ (R00342, EC 1.1.1.37). Catalysed by malate dehydrogenase: OCO_12890. Alternatively: (S)-Malate + Quinone <=> Oxaloacetate + Hydroquinone (R00361, EC 1.1.5.4). Catalysed by malate dehydrogenase (quinone): OCO_35350.

[Assimilatory sulfate reduction, sulfate => H2S (module M00176, complete in this genome)]
1) Sulfate <=> Adenylyl sulfate. ATP + Sulfate <=> Diphosphate + Adenylyl sulfate (R00529, EC 2.7.7.4). Catalysed by bifunctional enzyme CysN/CysC: OCO_15360; sulfate adenylyltransferase subunit 2: OCO_15350; sulfate adenylyltransferase: OCO_12330.
2) Adenylyl sulfate <=> 3'-Phosphoadenylyl sulfate. ATP + Adenylyl sulfate <=> ADP + 3'-Phosphoadenylyl sulfate (R00509, EC 2.7.1.25). Catalysed by adenylylsulfate kinase: OCO_12320; bifunctional enzyme CysN/CysC: OCO_15360.
3) 3'-Phosphoadenylyl sulfate <=> Sulfite. Thioredoxin + 3'-Phosphoadenylyl sulfate <=> Thioredoxin disulfide + Sulfite + Adenosine 3',5'-bisphosphate (R02021, EC 1.8.4.8). Catalysed by phosphoadenosine phosphosulfate reductase: OCO_18470.
4) Sulfite <=> Hydrogen sulfide. Hydrogen sulfide + 3 NADP+ + 3 H2O <=> Sulfite + 3 NADPH + 3 H+ (R00858, EC 1.8.1.2). Catalysed by sulfite reductase (NADPH) flavoprotein alpha-component: OCO_19850, OCO_20390. Alternatively: Hydrogen sulfide + 6 Oxidized ferredoxin + 3 H2O <=> Sulfite + 6 Reduced ferredoxin + 6 H+ (R00859, EC 1.8.7.1). Catalysed by sulfite reductase (ferredoxin): OCO_18480, OCO_21250.

[Dissimilatory nitrate reduction, nitrate => ammonia (module M00530, complete in this genome)]
1) Nitrate <=> Nitrite. Nitrite + Acceptor + H2O <=> Nitrate + Reduced acceptor (R00798, EC 1.7.99.-). Catalysed by nitrate reductase / nitrite oxidoreductase, alpha subunit: OCO_12140; nitrate reductase / nitrite oxidoreductase, beta subunit: OCO_12150; nitrate reductase gamma subunit: OCO_12170. Alternatively: Nitrate + Hydroquinone <=> Nitrite + Quinone + H2O (R09497, EC 1.7.5.1). Catalysed by nitrate reductase / nitrite oxidoreductase, alpha subunit: OCO_12140; nitrate reductase / nitrite oxidoreductase, beta subunit: OCO_12150; nitrate reductase gamma subunit: OCO_12170.
2) Nitrite <=> Ammonia. Ammonia + 3 NAD+ + 2 H2O <=> Nitrite + 3 NADH + 3 H+ (R00787, EC 1.7.1.15). Catalysed by nitrite reductase (NADH) large subunit: OCO_48120; nitrite reductase (NADH) small subunit: OCO_48110.

[Phosphate acetyltransferase-acetate kinase pathway, acetyl-CoA => acetate (module M00579, complete in this genome)]
1) Acetyl-CoA <=> Acetyl phosphate. Acetyl-CoA + Orthophosphate <=> CoA + Acetyl phosphate (R00230, EC 2.3.1.8). Catalysed by phosphate acetyltransferase: OCO_46690.
2) Acetyl phosphate <=> Acetate. ATP + Acetate <=> ADP + Acetyl phosphate (R00315, EC 2.7.2.1). Catalysed by acetate kinase: OCO_46680.

[Reductive citrate cycle (Arnon-Buchanan cycle) (module M00173, partly present)]
1) Acetyl-CoA <=> Pyruvate. 2 Reduced ferredoxin + Acetyl-CoA + CO2 + 2 H+ <=> 2 Oxidized ferredoxin + Pyruvate + CoA (R01196, EC 1.2.7.11). Catalysed by 2-oxoglutarate/2-oxoacid ferredoxin oxidoreductase subunit alpha: OCO_17820; 2-oxoglutarate/2-oxoacid ferredoxin oxidoreductase subunit beta: OCO_17830.
2) Pyruvate <=> Phosphoenolpyruvate. ATP + Pyruvate + Orthophosphate <=> AMP + Phosphoenolpyruvate + Diphosphate (R00206, EC 2.7.9.1). Catalysed by pyruvate, orthophosphate dikinase: OCO_11590.
3) Phosphoenolpyruvate <=> Oxaloacetate. Orthophosphate + Oxaloacetate <=> H2O + Phosphoenolpyruvate + CO2 (R00345, EC 4.1.1.31). Catalysed by phosphoenolpyruvate carboxylase: OCO_31900.
Alternative to steps 2-3: Pyruvate <=> Oxaloacetate. ATP + Pyruvate + HCO3- <=> ADP + Orthophosphate + Oxaloacetate (R00344, EC 6.4.1.1). Catalysed by pyruvate carboxylase: OCO_02970.
4) Oxaloacetate <=> (S)-Malate. Reaction R00342 (OCO_12890), as in step 8 of module M00982.
5) (S)-Malate <=> Fumarate. Reaction R01082 (OCO_11270), as in step 7 of module M00982.
6) Fumarate <=> Succinate. Reaction R02164 (OCO_41650, OCO_48170, OCO_19630, OCO_41660, OCO_48180, OCO_41630, OCO_41640), as in step 6 of module M00982.
7) Succinate <=> Succinyl-CoA. ATP + Succinate + CoA <=> ADP + Orthophosphate + Succinyl-CoA (R00405, EC 6.2.1.5). Catalysed by succinyl-CoA synthetase alpha subunit: OCO_09440; succinyl-CoA synthetase beta subunit: OCO_09430.
8) Succinyl-CoA <=> 2-Oxoglutarate. 2 Reduced ferredoxin + Succinyl-CoA + CO2 + 2 H+ <=> 2 Oxidized ferredoxin + 2-Oxoglutarate + CoA (R01197, EC 1.2.7.11, 1.2.7.3). Catalysed by 2-oxoglutarate/2-oxoacid ferredoxin oxidoreductase subunit alpha: OCO_17820; 2-oxoglutarate/2-oxoacid ferredoxin oxidoreductase subunit beta: OCO_17830.
9) 2-Oxoglutarate <=> Isocitrate. Isocitrate + NADP+ <=> 2-Oxoglutarate + CO2 + NADPH + H+ (R00267, EC 1.1.1.42). Catalysed by isocitrate dehydrogenase: OCO_41790, OCO_41800.
10) Isocitrate <=> cis-Aconitate. Isocitrate <=> cis-Aconitate + H2O (R01900, EC 4.2.1.3). Catalysed by aconitate hydratase: OCO_19580, OCO_31550.
11) cis-Aconitate <=> Citrate. Citrate <=> cis-Aconitate + H2O (R01325, EC 4.2.1.3). Catalysed by aconitate hydratase: OCO_19580, OCO_31550.
12) Citrate <=> (3S)-Citryl-CoA. Reaction R01322. No gene is listed for this step.
13) (3S)-Citryl-CoA <=> Oxaloacetate + Acetyl-CoA. Reaction R00354. No gene is listed for this step.

[Reductive pentose phosphate cycle (Calvin cycle) (module M00165, partly present)]
1) CO2 + D-Ribulose 1,5-bisphosphate <=> 3-Phospho-D-glycerate. Reaction R00024. No gene is listed for this step.
2) 3-Phospho-D-glycerate <=> 3-Phospho-D-glyceroyl phosphate. ATP + 3-Phospho-D-glycerate <=> ADP + 3-Phospho-D-glyceroyl phosphate (R01512, EC 2.7.2.3). Catalysed by phosphoglycerate kinase: OCO_31930.
3) 3-Phospho-D-glyceroyl phosphate <=> D-Glyceraldehyde 3-phosphate. D-Glyceraldehyde 3-phosphate + Orthophosphate + NAD+ <=> 3-Phospho-D-glyceroyl phosphate + NADH + H+ (R01061, EC 1.2.1.12). Catalysed by glyceraldehyde 3-phosphate dehydrogenase (phosphorylating): OCO_31940.
4) D-Glyceraldehyde 3-phosphate <=> Glycerone phosphate (R01015, EC 5.3.1.1). Catalysed by triosephosphate isomerase (TIM): OCO_31920.
5) D-Glyceraldehyde 3-phosphate + Glycerone phosphate <=> D-Fructose 1,6-bisphosphate. D-Fructose 1,6-bisphosphate <=> Glycerone phosphate + D-Glyceraldehyde 3-phosphate (R01068, EC 4.1.2.13). Catalysed by fructose-bisphosphate aldolase, class I: OCO_51100; fructose-bisphosphate aldolase, class II: OCO_46950.
6) D-Fructose 1,6-bisphosphate <=> D-Fructose 6-phosphate. D-Fructose 1,6-bisphosphate + H2O <=> D-Fructose 6-phosphate + Orthophosphate (R00762, EC 3.1.3.11). Catalysed by fructose-1,6-bisphosphatase II: OCO_11280; fructose-bisphosphatase: OCO_40230.
7) D-Fructose 6-phosphate + D-Glyceraldehyde 3-phosphate <=> D-Erythrose 4-phosphate + D-Xylulose 5-phosphate. Reaction R01067 (OCO_31820), as in step 8 of module M00004.
8) D-Erythrose 4-phosphate + Glycerone phosphate <=> Sedoheptulose 1,7-bisphosphate. Sedoheptulose 1,7-bisphosphate <=> Glycerone phosphate + D-Erythrose 4-phosphate (R01829, EC 4.1.2.13). Catalysed by fructose-bisphosphate aldolase, class I: OCO_51100; fructose-bisphosphate aldolase, class II: OCO_46950.
9) From the product of step 7: D-Erythrose 4-phosphate + D-Fructose 6-phosphate <=> Sedoheptulose 7-phosphate + D-Glyceraldehyde 3-phosphate. Reaction R08575 (OCO_31830), as in step 7 of module M00004.
10) From the product of step 8: Sedoheptulose 1,7-bisphosphate <=> Sedoheptulose 7-phosphate. Reaction R01845. No gene is listed for this step.
11) Sedoheptulose 7-phosphate + D-Glyceraldehyde 3-phosphate <=> D-Ribose 5-phosphate + D-Xylulose 5-phosphate. Reaction R01641 (OCO_31820), as in step 6 of module M00004.
12) D-Ribose 5-phosphate <=> D-Ribulose 5-phosphate. Reaction R01056 (OCO_17720), as in step 5 of module M00004.
13) From the product of step 11: D-Xylulose 5-phosphate <=> D-Ribulose 5-phosphate. Reaction R01529 (OCO_32200), as in step 4 of module M00004.
14) D-Ribulose 5-phosphate <=> D-Ribulose 1,5-bisphosphate. Reaction R01523. No gene is listed for this step.

[F420 biosynthesis, archaea (module M00378, partly present)]
1) 5-Amino-6-(1-D-ribitylamino)uracil <=> 5-Amino-5-(4-hydroxybenzyl)-6-(D-ribitylimino)-5,6-dihydrouracil. 5-Amino-6-(1-D-ribitylamino)uracil + L-Tyrosine + S-Adenosyl-L-methionine <=> 5-Amino-5-(4-hydroxybenzyl)-6-(D-ribitylimino)-5,6-dihydrouracil + Iminoglycine + L-Methionine + 5'-Deoxyadenosine (R12161, EC 2.5.1.147). Catalysed by FO synthase: OCO_12230.
2) 5-Amino-5-(4-hydroxybenzyl)-6-(D-ribitylimino)-5,6-dihydrouracil <=> 7,8-Didemethyl-8-hydroxy-5-deazariboflavin. 5-Amino-5-(4-hydroxybenzyl)-6-(D-ribitylimino)-5,6-dihydrouracil + S-Adenosyl-L-methionine <=> 7,8-Didemethyl-8-hydroxy-5-deazariboflavin + Ammonia + L-Methionine + 5'-Deoxyadenosine (R12162, EC 4.3.1.32). Catalysed by FO synthase: OCO_12230.
3) New starting compound: (2S)-2-Phospholactate <=> (2S)-Lactyl-2-diphospho-5'-guanosine. (2S)-2-Phospholactate + GTP <=> (2S)-Lactyl-2-diphospho-5'-guanosine + Diphosphate (R09397, EC 2.7.7.68). Catalysed by 2-phospho-L-lactate/phosphoenolpyruvate guanylyltransferase: OCO_36520.
4) (2S)-Lactyl-2-diphospho-5'-guanosine + 7,8-Didemethyl-8-hydroxy-5-deazariboflavin <=> Coenzyme F420-0. 7,8-Didemethyl-8-hydroxy-5-deazariboflavin + (2S)-Lactyl-2-diphospho-5'-guanosine <=> Coenzyme F420-0 + GMP (R09398, EC 2.7.8.28). Catalysed by LPPG:FO 2-phospho-L-lactate transferase: OCO_40830.
5) Coenzyme F420-0 <=> Coenzyme F420-1. Coenzyme F420-0 + GTP + L-Glutamate <=> Coenzyme F420-1 + GDP + Orthophosphate (R09399, EC 6.3.2.31). Catalysed by dehydro coenzyme F420 reductase / coenzyme F420-0:L-glutamate ligase / coenzyme F420-1:gamma-L-glutamate ligase: OCO_40840.
6) Coenzyme F420-1 <=> Coenzyme F420. Coenzyme F420-1 + GTP + L-Glutamate <=> Coenzyme F420 + GDP + Orthophosphate (R09400, EC 6.3.2.34). Catalysed by dehydro coenzyme F420 reductase / coenzyme F420-0:L-glutamate ligase / coenzyme F420-1:gamma-L-glutamate ligase: OCO_40840.

[Further reactions]
Acetyl-CoA <=> Malonyl-CoA. ATP + Acetyl-CoA + HCO3- <=> ADP + Orthophosphate + Malonyl-CoA (R00742, EC 6.4.1.2). Catalysed by acetyl-CoA carboxylase biotin carboxyl carrier protein: OCO_40300; acetyl-CoA/propionyl-CoA/long-chain acyl-CoA carboxylase, biotin carboxylase, biotin carboxyl carrier protein: OCO_41220; acetyl-CoA/propionyl-CoA carboxylase carboxyl transferase subunit: OCO_21770.
3-Hydroxypropionyl-CoA <=> Propenoyl-CoA. 3-Hydroxypropionyl-CoA <=> Propenoyl-CoA + H2O (R03045, EC 4.2.1.17). Catalysed by enoyl-CoA hydratase: OCO_10970, OCO_17470, OCO_31590, OCO_37300; 3-hydroxyacyl-CoA dehydrogenase / enoyl-CoA hydratase / 3-hydroxybutyryl-CoA epimerase: OCO_08460.
Propenoyl-CoA <=> Propanoyl-CoA. Propanoyl-CoA + NADP+ <=> Propenoyl-CoA + NADPH + H+ (R00919, EC 1.3.1.-). Catalysed by acrylyl-CoA reductase (NADPH): OCO_38720.
Propanoyl-CoA <=> (S)-Methylmalonyl-CoA. ATP + Propanoyl-CoA + HCO3- <=> ADP + Orthophosphate + (S)-Methylmalonyl-CoA (R01859, EC 6.4.1.3). Catalysed by acetyl-CoA/propionyl-CoA/long-chain acyl-CoA carboxylase, biotin carboxylase, biotin carboxyl carrier protein: OCO_41220; acetyl-CoA/propionyl-CoA carboxylase carboxyl transferase subunit: OCO_21770; propionyl-CoA/long-chain acyl-CoA carboxylase carboxyl transferase subunit: OCO_41170; acyl-CoA carboxylase epsilon subunit: OCO_41180.
(S)-Methylmalonyl-CoA <=> (R)-Methylmalonyl-CoA. (R)-Methylmalonyl-CoA <=> (S)-Methylmalonyl-CoA (R02765, EC 5.1.99.1). Catalysed by methylmalonyl-CoA/ethylmalonyl-CoA epimerase: OCO_16060.
(R)-Methylmalonyl-CoA <=> Succinyl-CoA (R00833, EC 5.4.99.2). Catalysed by methylmalonyl-CoA mutase: OCO_31280, OCO_31290; methylmalonyl-CoA mutase, N-terminal domain: OCO_07080; methylmalonyl-CoA mutase, C-terminal domain: OCO_07090.
2-Methylfumaryl-CoA <=> 3-Methylfumaryl-CoA (R09283, EC 5.4.1.3). Catalysed by 2-methylfumaryl-CoA isomerase: OCO_16360.
Crotonoyl-CoA <=> (S)-3-Hydroxybutanoyl-CoA. (S)-3-Hydroxybutanoyl-CoA <=> Crotonoyl-CoA + H2O (R03026, EC 4.2.1.17). Catalysed by enoyl-CoA hydratase: OCO_10970, OCO_17470, OCO_31590, OCO_37300; 3-hydroxyacyl-CoA dehydrogenase / enoyl-CoA hydratase / 3-hydroxybutyryl-CoA epimerase: OCO_08460.
(S)-3-Hydroxybutanoyl-CoA <=> Acetoacetyl-CoA. (S)-3-Hydroxybutanoyl-CoA + NAD+ <=> Acetoacetyl-CoA + NADH + H+ (R01975, EC 1.1.1.35). Catalysed by 3-hydroxyacyl-CoA dehydrogenase / enoyl-CoA hydratase / 3-hydroxybutyryl-CoA epimerase: OCO_08460.
Acetoacetyl-CoA <=> Acetyl-CoA. 2 Acetyl-CoA <=> CoA + Acetoacetyl-CoA (R00238, EC 2.3.1.16, 2.3.1.9). Catalysed by acetyl-CoA C-acetyltransferase: OCO_05130, OCO_05250, OCO_05460, OCO_07240, OCO_08450, OCO_09070, OCO_09450, OCO_11030, OCO_13370, OCO_13530, OCO_13650, OCO_16070, OCO_16350, OCO_16620, OCO_20840, OCO_22970, OCO_26810, OCO_28360, OCO_37660, OCO_48250; acetyl-CoA acyltransferase: OCO_05130, OCO_05250, OCO_07240, OCO_20840, OCO_07740, OCO_11850, OCO_35090, OCO_40490.
2-Hydroxymuconate semialdehyde <=> 2-Hydroxymuconate. 2-Hydroxymuconate semialdehyde + NAD+ + H2O <=> 2-Hydroxymuconate + NADH + H+ (R02762, EC 1.2.1.85). Catalysed by aminomuconate-semialdehyde/2-hydroxymuconate-6-semialdehyde dehydrogenase: OCO_14810.
gamma-Oxalocrotonate <=> 2-Hydroxy-2,4-pentadienoate. gamma-Oxalocrotonate <=> 2-Hydroxy-2,4-pentadienoate + CO2 (R02602, EC 4.1.1.77). Catalysed by 2-oxo-3-hexenedioate decarboxylase: OCO_14790.
2-Hydroxy-5-methyl-cis,cis-muconic semialdehyde <=> 2-Hydroxy-5-methyl-cis,cis-muconate. 2-Hydroxy-5-methyl-cis,cis-muconic semialdehyde + NAD+ + H2O <=> 2-Hydroxy-5-methyl-cis,cis-muconate + NADH + H+ (R05353, EC 1.2.1.85). Catalysed by aminomuconate-semialdehyde/2-hydroxymuconate-6-semialdehyde dehydrogenase: OCO_14810.
2-Oxo-5-methyl-cis-muconate <=> 2-Hydroxy-cis-hex-2,4-dienoate. 2-Oxo-5-methyl-cis-muconate <=> 2-Hydroxy-cis-hex-2,4-dienoate + CO2 (R05374, EC 4.1.1.77). Catalysed by 2-oxo-3-hexenedioate decarboxylase: OCO_14790.
(2S)-Ethylmalonyl-CoA <=> (2R)-Ethylmalonyl-CoA (R09979, EC 5.1.99.1). Catalysed by methylmalonyl-CoA/ethylmalonyl-CoA epimerase: OCO_16060.
Oxaloacetate + Acetyl-CoA <=> Citrate. Citrate + CoA <=> Acetyl-CoA + H2O + Oxaloacetate (R00351, EC 2.3.3.1, 2.3.3.5). Catalysed by citrate synthase: OCO_02980, OCO_08860, OCO_08910.
Isocitrate <=> Oxalosuccinate. Isocitrate + NADP+ <=> Oxalosuccinate + NADPH + H+ (R01899, EC 1.1.1.42). Catalysed by isocitrate dehydrogenase: OCO_41790, OCO_41800.
Oxalosuccinate <=> 2-Oxoglutarate. Oxalosuccinate <=> 2-Oxoglutarate + CO2 (R00268, EC 1.1.1.42). Catalysed by isocitrate dehydrogenase: OCO_41790, OCO_41800.
2-Oxoglutarate <=> L-Glutamate. L-Glutamate + NADP+ + H2O <=> 2-Oxoglutarate + Ammonia + NADPH + H+ (R00248, EC 1.4.1.13). Catalysed by glutamate synthase (NADPH) large chain: OCO_01710; glutamate synthase (NADPH) small chain: OCO_01720.
5-Aminopentanoate <=> 5-Oxopentanoate. 5-Aminopentanoate + 2-Oxoglutarate <=> 5-Oxopentanoate + L-Glutamate (R02274, EC 2.6.1.48). Catalysed by 4-aminobutyrate aminotransferase / (S)-3-amino-2-methylpropionate transaminase / 5-aminovalerate transaminase: OCO_33060.
5-Oxopentanoate <=> Glutarate. 5-Oxopentanoate + NAD+ + H2O <=> Glutarate + NADH + H+ (R02401, EC 1.2.1.20). Catalysed by succinate-semialdehyde dehydrogenase / glutarate-semialdehyde dehydrogenase: OCO_29010, OCO_48490.
Glutaryl-CoA <=> Crotonoyl-CoA. Glutaryl-CoA + Electron-transferring flavoprotein <=> Crotonoyl-CoA + Reduced electron-transferring flavoprotein + CO2 (R02488, EC 1.3.8.6). Catalysed by glutaryl-CoA dehydrogenase: OCO_46770.
L-2-Aminoadipate 6-semialdehyde <=> L-2-Aminoadipate (R13037). Catalysed by L-aminoadipate-semialdehyde dehydrogenase: OCO_41310.
Glycine <=> L-Serine. 5,10-Methylenetetrahydrofolate + Glycine + H2O <=> Tetrahydrofolate + L-Serine (R00945, EC 2.1.2.1). Catalysed by glycine hydroxymethyltransferase: OCO_11210.
D-Glycerate <=> 2-Phospho-D-glycerate. D-Glycerate + ATP <=> 2-Phospho-D-glycerate + ADP (R08572, EC 2.7.1.165). Catalysed by glycerate 2-kinase: OCO_22350.
2-Phospho-D-glycerate <=> Phosphoenolpyruvate. 2-Phospho-D-glycerate <=> Phosphoenolpyruvate + H2O (R00658, EC 4.2.1.11). Catalysed by enolase 1/2/3: OCO_10510.
2-(1,2-Epoxy-1,2-dihydrophenyl)acetyl-CoA <=> 2-Oxepin-2(3H)-ylideneacetyl-CoA (R09837, EC 5.3.3.18). Catalysed by 2-(1,2-epoxy-1,2-dihydrophenyl)acetyl-CoA isomerase: OCO_14220, OCO_16480, OCO_19240, OCO_19260.
3-Oxo-5,6-dehydrosuberyl-CoA <=> 5-Carboxy-2-pentenoyl-CoA. 3-Oxo-5,6-dehydrosuberyl-CoA + CoA <=> 5-Carboxy-2-pentenoyl-CoA + Acetyl-CoA (R09839, EC 2.3.1.223). Catalysed by 2-(1,2-epoxy-1,2-dihydrophenyl)acetyl-CoA isomerase: OCO_14220, OCO_16480, OCO_19240, OCO_19260.
5-Carboxy-2-pentenoyl-CoA <=> (3S)-3-Hydroxyadipyl-CoA. 5-Carboxy-2-pentenoyl-CoA + H2O <=> (3S)-3-Hydroxyadipyl-CoA (R06942, EC 4.2.1.17). Catalysed by enoyl-CoA hydratase: OCO_10970, OCO_17470, OCO_31590, OCO_37300; 3-hydroxyacyl-CoA dehydrogenase / enoyl-CoA hydratase / 3-hydroxybutyryl-CoA epimerase: OCO_08460.
(3S)-3-Hydroxyadipyl-CoA <=> 3-Oxoadipyl-CoA. (3S)-3-Hydroxyadipyl-CoA + NAD+ <=> 3-Oxoadipyl-CoA + NADH + H+ (R06941, EC 1.1.1.157, 1.1.1.35). Catalysed by 3-hydroxybutyryl-CoA dehydrogenase: OCO_45760; 3-hydroxyacyl-CoA dehydrogenase / enoyl-CoA hydratase / 3-hydroxybutyryl-CoA epimerase: OCO_08460.
3-Oxoadipyl-CoA <=> Succinyl-CoA. Succinyl-CoA + Acetyl-CoA <=> CoA + 3-Oxoadipyl-CoA (R00829, EC 2.3.1.16). Catalysed by acetyl-CoA acyltransferase: OCO_05130, OCO_05250, OCO_07240, OCO_20840, OCO_07740, OCO_11850, OCO_35090, OCO_40490.
5,10-Methylenetetrahydromethanopterin <=> 5-Methyl-5,6,7,8-tetrahydromethanopterin. 5,10-Methylenetetrahydromethanopterin + Reduced coenzyme F420 <=> 5-Methyl-5,6,7,8-tetrahydromethanopterin + Coenzyme F420 (R04464, EC 1.5.98.2). Catalysed by 5,10-methylenetetrahydromethanopterin reductase: OCO_13230, OCO_25030, OCO_39800.
Acetate <=> Acetyl-CoA. ATP + Acetate + CoA <=> AMP + Diphosphate + Acetyl-CoA (R00235, EC 6.2.1.1). Catalysed by acetyl-CoA synthetase: OCO_04070.
